Pathway: Folate biosynthesis - Bacillus thuringiensis HD1011
KEGG pathway btw00790
Organism: Bacillus thuringiensis HD1011 (Prokaryotes > Bacteria > Bacilli > Bacillus)
Genes are placed on KEGG's reference pathway by orthology. The organism may not use every step.
Class: Metabolism > Metabolism of cofactors and vitamins

Tetrahydrofolate biosynthesis, GTP => THF (module M00126, complete in this genome):
1. GTP => Formamidopyrimidine nucleoside triphosphate. GTP + H2O <=> Formamidopyrimidine nucleoside triphosphate (R00428, EC 3.5.4.16). Catalysed by GTP cyclohydrolase IA: folE (BF38_2730).
2. Formamidopyrimidine nucleoside triphosphate => 2,5-Diaminopyrimidine nucleoside triphosphate. Formamidopyrimidine nucleoside triphosphate + H2O <=> 2,5-Diaminopyrimidine nucleoside triphosphate + Formate (R05046, EC 3.5.4.16). Catalysed by GTP cyclohydrolase IA: folE.
3. 2,5-Diaminopyrimidine nucleoside triphosphate <=> 2,5-Diamino-6-(5'-triphosphoryl-3',4'-trihydroxy-2'-oxopentyl)-amino-4-oxopyrimidine (R05048, EC 3.5.4.16). Catalysed by GTP cyclohydrolase IA: folE.
4. 2,5-Diamino-6-(5'-triphosphoryl-3',4'-trihydroxy-2'-oxopentyl)-amino-4-oxopyrimidine => 7,8-Dihydroneopterin 3'-triphosphate. 7,8-Dihydroneopterin 3'-triphosphate + H2O <=> 2,5-Diamino-6-(5'-triphosphoryl-3',4'-trihydroxy-2'-oxopentyl)-amino-4-oxopyrimidine (R04639, EC 3.5.4.16). Catalysed by GTP cyclohydrolase IA: folE.
5. 7,8-Dihydroneopterin 3'-triphosphate => Dihydroneopterin phosphate. 7,8-Dihydroneopterin 3'-triphosphate + H2O <=> Dihydroneopterin phosphate + Diphosphate (R04638, EC 3.6.1.67). Catalysed by dihydroneopterin triphosphate diphosphatase: BF38_3889.
6. Dihydroneopterin phosphate => 7,8-Dihydroneopterin. Reaction R04621. No gene is listed for this step.
  Alternative to steps 5-6: 7,8-Dihydroneopterin 3'-triphosphate => 7,8-Dihydroneopterin. 7,8-Dihydroneopterin 3'-triphosphate + 3 H2O <=> 7,8-Dihydroneopterin + 3 Orthophosphate (R04620, EC 3.1.3.1). Catalysed by alkaline phosphatase: phoB (BF38_102), BF38_4154.
7. 7,8-Dihydroneopterin => 6-(Hydroxymethyl)-7,8-dihydropterin. 7,8-Dihydroneopterin <=> Glycolaldehyde + 6-(Hydroxymethyl)-7,8-dihydropterin (R03504, EC 4.1.2.25). Catalysed by 7,8-dihydroneopterin aldolase/epimerase/oxygenase: folB (BF38_1295).
8. 6-(Hydroxymethyl)-7,8-dihydropterin => 6-Hydroxymethyl-7,8-dihydropterin diphosphate. ATP + 6-(Hydroxymethyl)-7,8-dihydropterin <=> AMP + 6-Hydroxymethyl-7,8-dihydropterin diphosphate (R03503, EC 2.7.6.3). Catalysed by 2-amino-4-hydroxy-6-hydroxymethyldihydropteridine diphosphokinase: folK (BF38_1296).
9. From the product of step 7: 6-(Hydroxymethyl)-7,8-dihydropterin => Dihydropteroate. 6-(Hydroxymethyl)-7,8-dihydropterin + 4-Aminobenzoate <=> Dihydropteroate + H2O (R03066, EC 2.5.1.15). Catalysed by dihydropteroate synthase: folP (BF38_1294).
10. From the product of step 8: 6-Hydroxymethyl-7,8-dihydropterin diphosphate => Dihydropteroate. 6-Hydroxymethyl-7,8-dihydropterin diphosphate + 4-Aminobenzoate <=> Diphosphate + Dihydropteroate (R03067, EC 2.5.1.15). Catalysed by dihydropteroate synthase: folP.
11. Dihydropteroate => Dihydrofolate. ATP + Dihydropteroate + L-Glutamate <=> ADP + Orthophosphate + Dihydrofolate (R02237, EC 6.3.2.12, 6.3.2.17). Catalysed by dihydrofolate synthase / folylpolyglutamate synthase: folC (BF38_209).
12. Dihydrofolate <=> Tetrahydrofolate. Tetrahydrofolate + NAD+ <=> Dihydrofolate + NADH + H+ (R00936, EC 1.5.1.3). Catalysed by dihydrofolate reductase: dfrD (BF38_3441). Alternatively: Tetrahydrofolate + NADP+ <=> Dihydrofolate + NADPH + H+ (R00939, EC 1.5.1.3). Catalysed by dihydrofolate reductase: dfrD.

PreQ1 biosynthesis, GTP => 7-Aminomethyl-7-deazaguanine (module M00988, complete in this genome):
1. GTP => Formamidopyrimidine nucleoside triphosphate. Reaction R00428 (folE), as in step 1 of module M00126.
2. Formamidopyrimidine nucleoside triphosphate => 2,5-Diaminopyrimidine nucleoside triphosphate. Reaction R05046 (folE), as in step 2 of module M00126.
3. 2,5-Diaminopyrimidine nucleoside triphosphate => 2,5-Diamino-6-(5'-triphosphoryl-3',4'-trihydroxy-2'-oxopentyl)-amino-4-oxopyrimidine. Reaction R05048 (folE), as in step 3 of module M00126.
4. 2,5-Diamino-6-(5'-triphosphoryl-3',4'-trihydroxy-2'-oxopentyl)-amino-4-oxopyrimidine => 7,8-Dihydroneopterin 3'-triphosphate. Reaction R04639 (folE), as in step 4 of module M00126.
5. 7,8-Dihydroneopterin 3'-triphosphate => 6-Carboxy-5,6,7,8-tetrahydropterin. 7,8-Dihydroneopterin 3'-triphosphate + H2O <=> 6-Carboxy-5,6,7,8-tetrahydropterin + Acetaldehyde + Triphosphate (R09959, EC 4.1.2.50). Catalysed by 6-pyruvoyltetrahydropterin/6-carboxytetrahydropterin synthase: queD (BF38_2562).
6. 6-Carboxy-5,6,7,8-tetrahydropterin => 7-Carboxy-7-carbaguanine. 6-Carboxy-5,6,7,8-tetrahydropterin <=> 7-Carboxy-7-carbaguanine + Ammonia (R10002, EC 4.3.99.3). Catalysed by 7-carboxy-7-deazaguanine synthase: queE (BF38_2563).
7. 7-Carboxy-7-carbaguanine => 7-Cyano-7-carbaguanine. 2 ATP + Ammonia + 7-Carboxy-7-carbaguanine <=> 2 AMP + 2 Diphosphate + 7-Cyano-7-carbaguanine (R09978, EC 6.3.4.20). Catalysed by 7-cyano-7-deazaguanine synthase: queC (BF38_2561).
8. 7-Cyano-7-carbaguanine => 7-Aminomethyl-7-carbaguanine. 7-Aminomethyl-7-carbaguanine + 2 NADP+ <=> 7-Cyano-7-carbaguanine + 2 NADPH + 2 H+ (R07605, EC 1.7.1.13). Catalysed by 7-cyano-7-deazaguanine reductase: queF (BF38_2564).

Molybdenum cofactor biosynthesis, GTP => molybdenum cofactor (module M00880, complete in this genome):
1. GTP => (8S)-3',8-Cyclo-7,8-dihydroguanosine 5'-triphosphate. GTP + S-Adenosyl-L-methionine + Reduced acceptor <=> (8S)-3',8-Cyclo-7,8-dihydroguanosine 5'-triphosphate + 5'-Deoxyadenosine + L-Methionine + Acceptor (R09394, EC 4.1.99.22). Catalysed by GTP 3',8-cyclase: moaA (BF38_3352), moaA (BF38_4743), moaA (BF38_487).
2. (8S)-3',8-Cyclo-7,8-dihydroguanosine 5'-triphosphate => Precursor Z. (8S)-3',8-Cyclo-7,8-dihydroguanosine 5'-triphosphate + H2O <=> Precursor Z + Diphosphate (R11372, EC 4.6.1.17). Catalysed by cyclic pyranopterin monophosphate synthase: moaC (BF38_485).
3. Precursor Z => Molybdopterin. Precursor Z + 2 Thiocarboxy-[sulfur-carrier protein] <=> Molybdopterin + 2 Sulfur-carrier protein (R09395, EC 2.8.1.12). Catalysed by molybdopterin synthase catalytic subunit: BF38_3355, BF38_4739, BF38_482.
4. Molybdopterin => Adenylated molybdopterin. ATP + Molybdopterin <=> Diphosphate + Adenylated molybdopterin (R09726, EC 2.7.7.75). Catalysed by molybdopterin adenylyltransferase: moaB (BF38_523).
5. Adenylated molybdopterin => Molybdoenzyme molybdenum cofactor. Adenylated molybdopterin + Molybdate <=> Molybdoenzyme molybdenum cofactor + AMP + H2O (R09735, EC 2.10.1.1). Catalysed by molybdopterin molybdotransferase: BF38_3354, BF38_4740, BF38_484.

Further reactions:
  GTP => 2,5-Diamino-6-(5-phospho-D-ribosylamino)pyrimidin-4(3H)-one. GTP + 4 H2O <=> Formate + 2,5-Diamino-6-(5-phospho-D-ribosylamino)pyrimidin-4(3H)-one + 2 Orthophosphate (R00425, EC 3.5.4.25). Catalysed by 3,4-dihydroxy 2-butanone 4-phosphate synthase / GTP cyclohydrolase II: ribA (BF38_5285).
  7,8-Dihydroneopterin 3'-triphosphate => 6-Pyruvoyltetrahydropterin. 7,8-Dihydroneopterin 3'-triphosphate <=> 6-Pyruvoyltetrahydropterin + Triphosphate (R04286, EC 4.2.3.12). Catalysed by 6-pyruvoyltetrahydropterin/6-carboxytetrahydropterin synthase: queD.
  7,8-Dihydroneopterin => 7,8-Dihydroxanthopterin. 7,8-Dihydroneopterin + Oxygen <=> 7,8-Dihydroxanthopterin + Formate + Glycolaldehyde (R11037, EC 1.13.11.81). Catalysed by 7,8-dihydroneopterin aldolase/epimerase/oxygenase: folB.
  7,8-Dihydroneopterin <=> 7,8-Dihydromonapterin (R11073, EC 5.1.99.8). Catalysed by 7,8-dihydroneopterin aldolase/epimerase/oxygenase: folB.
  Dihydrofolate <=> Folate. Dihydrofolate + NAD+ <=> Folate + NADH + H+ (R02235, EC 1.5.1.3). Catalysed by dihydrofolate reductase: dfrD.
  Folate => Tetrahydrofolate. Tetrahydrofolate + 2 NAD+ <=> Folate + 2 NADH + 2 H+ (R00937, EC 1.5.1.3). Catalysed by dihydrofolate reductase: dfrD.
  Tetrahydrofolate <=> THF-L-glutamate. ATP + Tetrahydrofolate + L-Glutamate <=> ADP + Orthophosphate + THF-L-glutamate (R00942, EC 6.3.2.17). Catalysed by dihydrofolate synthase / folylpolyglutamate synthase: folC.
  Folate => Tetrahydrofolate. Tetrahydrofolate + 2 NADP+ <=> Folate + 2 NADPH + 2 H+ (R00940, EC 1.5.1.3). Catalysed by dihydrofolate reductase: dfrD.
  Dihydrofolate <=> Folate. Dihydrofolate + NADP+ <=> Folate + NADPH + H+ (R02236, EC 1.5.1.3). Catalysed by dihydrofolate reductase: dfrD.
  Tetrahydrobiopterin => 4a-Hydroxytetrahydrobiopterin. L-Phenylalanine + Tetrahydrobiopterin + Oxygen <=> L-Tyrosine + 4a-Hydroxytetrahydrobiopterin (R07211, EC 1.14.16.1). Catalysed by phenylalanine-4-hydroxylase: BF38_112.
  4a-Hydroxytetrahydrobiopterin => Dihydrobiopterin. 4a-Hydroxytetrahydrobiopterin <=> Dihydrobiopterin + H2O (R04734, EC 4.2.1.96). Catalysed by 4a-hydroxytetrahydrobiopterin dehydratase: BF38_113.
  7,8-Dihydrobiopterin => Tetrahydrobiopterin. Tetrahydrobiopterin + NADP+ <=> 7,8-Dihydrobiopterin + NADPH + H+ (R11765, EC 1.5.1.3). Catalysed by dihydrofolate reductase: dfrD.
  Molybdoenzyme molybdenum cofactor => Guanylyl molybdenum cofactor. Molybdoenzyme molybdenum cofactor + GTP <=> Guanylyl molybdenum cofactor + Diphosphate (R11581, EC 2.7.7.77). Catalysed by molybdenum cofactor guanylyltransferase: BF38_522.
  4-Amino-4-deoxychorismate => 4-Aminobenzoate. 4-Amino-4-deoxychorismate <=> 4-Aminobenzoate + Pyruvate (R05553, EC 4.1.3.38). Catalysed by 4-amino-4-deoxychorismate lyase: BF38_1293.
  Chorismate => 4-Amino-4-deoxychorismate. Chorismate + 2 L-Glutamine + H2O <=> 4-Amino-4-deoxychorismate + 2 L-Glutamate + Ammonia (R12939, EC 2.6.1.123). Catalysed by 4-amino-4-deoxychorismate synthase (2-amino-4-deoxychorismate-forming) component II: BF38_1292; 4-amino-4-deoxychorismate synthase (2-amino-4-deoxychorismate-forming) component I: BF38_1291.
  THF-polyglutamate <=> THF-polyglutamate. ATP + THF-polyglutamate(n) + L-Glutamate <=> ADP + Orthophosphate + THF-polyglutamate(n+1) (R04241, EC 6.3.2.17). Catalysed by dihydrofolate synthase / folylpolyglutamate synthase: folC.

Modules complete in this genome:
  Tetrahydrofolate biosynthesis, GTP => THF (M00126)
  Molybdenum cofactor biosynthesis, GTP => molybdenum cofactor (M00880)
  PreQ1 biosynthesis, GTP => 7-Aminomethyl-7-deazaguanine (M00988)
